One subsystem of B_wexlerae (DriesClose/Validation-PaRMMoSaHN), a genome-scale metabolic model of an organism or community that the file does not name: 30 reactions and 2 genes.

reaction | equation | compartment | EC | gene rule | PMID
NAD+ phosphohydrolase | H2O + NAD -> 2 H+ + AMP + Nicotinamide ribonucleotide | cytosol | 3.6.1.23, 3.6.1.9, 3.6.1.19 | KMAKEL_02120 | -
Nicotinamide ribonucleotide phosphohydrolase | H2O + Nicotinamide ribonucleotide -> Phosphate + N-Ribosylnicotinamide | cytosol | 3.1.3.5 | KMAKEL_13225 | -
FAD nucleotidohydrolase | H2O + FAD -> 2 H+ + AMP + FMN | cytosol | 3.6.1.23, 3.6.1.9, 3.6.1.19 | KMAKEL_02120 | -
Adenosine 5'-monophosphate phosphohydrolase | H2O + AMP -> Phosphate + Adenosine | cytosol | 3.1.3.5 | KMAKEL_13225 | -
UDP-glucose glucophosphohydrolase | H2O + UDP-glucose -> 2 H+ + UMP + Glucose-1-phosphate | cytosol | 3.6.1.23, 3.6.1.9, 3.6.1.19 | KMAKEL_02120 | -
Uridine 5'-monophosphate phosphohydrolase | H2O + UMP -> Phosphate + Uridine | cytosol | 3.1.3.5 | KMAKEL_13225 | -
GTP diphosphohydrolase (diphosphate-forming) | H2O + GTP -> PPi + 2 H+ + GMP | cytosol | 3.6.1.23, 3.6.1.9, 3.6.1.19 | KMAKEL_02120 | -
Guanosine 5'-monophosphate phosphohydrolase | H2O + GMP -> Phosphate + Guanosine | cytosol | 3.1.3.5 | KMAKEL_13225 | -
3'-phosphoadenylyl-sulfate sulfohydrolase | H2O + 3-phosphoadenylylsulfate -> 2 H+ + Adenosine 3-5-bisphosphate + Sulfate | cytosol | 3.6.1.23, 3.6.1.9, 3.6.1.19 | KMAKEL_02120 | -
Cytidine-5'-monophosphate phosphohydrolase | H2O + CMP -> Phosphate + Cytidine | cytosol | 3.1.3.5 | KMAKEL_13225 | -
Uridine triphosphate pyrophosphohydrolase | H2O + UTP -> PPi + 2 H+ + UMP | cytosol | 3.6.1.23, 3.6.1.9, 3.6.1.19 | KMAKEL_02120 | -
Inosine 5'-triphosphate pyrophosphohydrolase | H2O + ITP -> PPi + 2 H+ + IMP | cytosol | 3.6.1.23, 3.6.1.9, 3.6.1.19 | KMAKEL_02120 | -
Inosine 5'-monophosphate phosphohydrolase | H2O + IMP -> Phosphate + Inosine | cytosol | 3.1.3.5 | KMAKEL_13225 | -
Thymidylate 5'-phosphohydrolase | H2O + dTMP -> Phosphate + Thymidine | cytosol | 3.1.3.5 | KMAKEL_13225 | -
2'-Deoxycytidine 5'-monophosphate phosphohydrolase | H2O + dCMP -> Phosphate + Deoxycytidine | cytosol | 3.1.3.5 | KMAKEL_13225 | -
2'-Deoxyguanosine 5'-triphosphate diphosphohydrolase | H2O + dGTP -> PPi + 2 H+ + dGMP | cytosol | 3.6.1.23, 3.6.1.9, 3.6.1.19 | KMAKEL_02120 | -
2'-Deoxyguanosine 5'-monophosphate phosphohydrolase | H2O + dGMP -> Phosphate + Deoxyguanosine | cytosol | 3.1.3.5 | KMAKEL_13225 | -
2'-Deoxyadenosine 5'-monophosphate phosphohydrolase | H2O + dAMP -> Phosphate + Deoxyadenosine | cytosol | 3.1.3.5 | KMAKEL_13225 | -
dUTP nucleotidohydrolase | H2O + dUTP -> PPi + 2 H+ + dUMP | cytosol | 3.6.1.23, 3.6.1.9, 3.6.1.19 | KMAKEL_02120 | -
2'-Deoxyuridine 5'-monophosphate phosphohydrolase | H2O + dUMP -> Phosphate + Deoxyuridine | cytosol | 3.1.3.5 | KMAKEL_13225 | -
XTP pyrophosphohydrolase | H2O + XTP -> PPi + 2 H+ + XMP | cytosol | 3.6.1.23, 3.6.1.9, 3.6.1.19 | KMAKEL_02120 | -
Xanthosine 5'-phosphate phosphohydrolase | H2O + XMP -> Phosphate + Xanthosine | cytosol | 3.1.3.5 | KMAKEL_13225 | -
Deamino-NAD+ nucleotidohydrolase | H2O + Deamido-NAD -> 2 H+ + AMP + Nicotinate ribonucleotide | cytosol | 3.6.1.23, 3.6.1.9, 3.6.1.19 | KMAKEL_02120 | -
Nicotinate D-ribonucleotide phosphohydrolase | H2O + Nicotinate ribonucleotide -> Phosphate + Nicotinate D-ribonucleoside | cytosol | 3.1.3.5 | KMAKEL_13225 | -
Dephospho-CoA nucleotidohydrolase | H2O + Dephospho-CoA -> 2 H+ + AMP + Phosphopantetheine | cytosol | 3.6.1.23, 3.6.1.9, 3.6.1.19 | KMAKEL_02120 | -
2'-Deoxyinosine-5'-triphosphate pyrophosphohydrolase | H2O + dITP -> PPi + 2 H+ + dIMP | cytosol | 3.6.1.23, 3.6.1.9, 3.6.1.19 | KMAKEL_02120 | -
5'-nucleotidase (dIMP) | H2O + dIMP -> Phosphate + Deoxyinosine | cytosol | 3.1.3.5 | KMAKEL_13225 | -
5'-ribonucleotide phosphohydrolase | H2O + 5'-Ribonucleotide -> Phosphate + H+ + Ribonucleoside | cytosol | 3.1.3.5 | KMAKEL_13225 | -
Dinucleotide nucleotidohydrolase | H2O + Dinucleotide -> 2 Mononucleotide | cytosol | 3.6.1.23, 3.6.1.9, 3.6.1.19 | KMAKEL_02120 | -
inosine triphosphate pyrophosphatase | H2O + 6-Thioinosine-5'-triphosphate -> PPi + H+ + 6-Thioinosine 5'-monophosphate | cytosol | 3.6.1.23, 3.6.1.9, 3.6.1.19 | KMAKEL_02120 | -

Subsystem: tunicamycin biosynthesis